One subsystem of ecModel (SysBioChalmers/EnzymeConstrained_humanModels), a genome-scale metabolic model of Homo sapiens: 301 reactions and 55 genes (part 1 of 2).

1. (arm)
   ATP + dUDP -> pmet_HMR_4675  (mitochondria)
   Genes: NME1-NME2 or NME3 or NME4 or NME7 or NME6 or NME1 or NME2

2. (No1)
   1.0522e-06 prot_Q13232 [extracellular] + pmet_HMR_4675 [mitochondria] -> ADP [mitochondria] + dUTP [mitochondria]
   Genes: NME3

3. Ribonucleoside-Diphosphate Reductase (reversible), EC 1.17.4.1
   dUTP + H2O + mitooxidized thioredoxin -> thioredoxin + UTP  (mitochondria)

4. Ribonucleoside-Diphosphate Reductase, EC 1.17.4.1
   thioredoxin + UTP -> dUTP + H2O + mitooxidized thioredoxin  (mitochondria)

5. (arm)
   dUTP + H2O -> pmet_HMR_4643  (mitochondria)
   Genes: ITPA or DUT

6. (No1)
   4.2735e-07 prot_Q9BY32 [extracellular] + pmet_HMR_4643 [mitochondria] -> dUMP [mitochondria] + H+ [mitochondria] + PPi [mitochondria]
   Genes: ITPA

7. (No2)
   pmet_HMR_4643 [mitochondria] + 3.0292e-05 prot_P33316 [extracellular] -> dUMP [mitochondria] + H+ [mitochondria] + PPi [mitochondria]
   Genes: DUT

8. (arm)
   dUTP + H2O + oxidized thioredoxin -> pmet_HMR_6621  (mitochondria)
   Genes: (TXN2 or TXN) and RRM2B and RRM1 and RRM2

9. (No1)
   0.00095785 prot_Q99757 [extracellular] + pmet_HMR_6621 [mitochondria] -> thioredoxin [mitochondria] + UTP [mitochondria]
   Genes: TXN2

10. (reversible) (arm)
   thioredoxin + UTP -> pmet_HMR_6621_REV  (mitochondria)
   Genes: (TXN2 or TXN) and RRM2B and RRM1 and RRM2

11. (reversible) (No1)
   0.00095785 prot_Q99757 [extracellular] + pmet_HMR_6621_REV [mitochondria] -> dUTP [mitochondria] + H2O [mitochondria] + oxidized thioredoxin [mitochondria]
   Genes: TXN2

12. (reversible) (No2)
   0.00095785 prot_P10599 [extracellular] + 0.00095785 prot_P23921 [extracellular] + 0.00095785 prot_P31350 [extracellular] + 0.00095785 prot_Q7LG56 [extracellular] + pmet_HMR_6621_REV [mitochondria] -> dUTP [mitochondria] + H2O [mitochondria] + oxidized thioredoxin [mitochondria]
   Genes: TXN and RRM2B and RRM1 and RRM2

13. (No2)
   0.00095785 prot_P10599 [extracellular] + 0.00095785 prot_P23921 [extracellular] + 0.00095785 prot_P31350 [extracellular] + 0.00095785 prot_Q7LG56 [extracellular] + pmet_HMR_6621 [mitochondria] -> thioredoxin [mitochondria] + UTP [mitochondria]
   Genes: TXN and RRM2B and RRM1 and RRM2

14. (No2)
   1.0522e-06 prot_O00746 [extracellular] + pmet_HMR_4675 [mitochondria] -> ADP [mitochondria] + dUTP [mitochondria]
   Genes: NME4

15. (No3)
   1.0522e-06 prot_Q9Y5B8 [extracellular] + pmet_HMR_4675 [mitochondria] -> ADP [mitochondria] + dUTP [mitochondria]
   Genes: NME7

16. (No4)
   1.0522e-06 prot_O75414 [extracellular] + pmet_HMR_4675 [mitochondria] -> ADP [mitochondria] + dUTP [mitochondria]
   Genes: NME6

17. (No5)
   1.0522e-06 prot_P15531 [extracellular] + pmet_HMR_4675 [mitochondria] -> ADP [mitochondria] + dUTP [mitochondria]
   Genes: NME1

18. (No6)
   1.0522e-06 prot_P22392 [extracellular] + pmet_HMR_4675 [mitochondria] -> ADP [mitochondria] + dUTP [mitochondria]
   Genes: NME2

19. (arm)
   H+ + NADPH + oxidized thioredoxin -> pmet_HMR_3931  (cytosol)
   Genes: TXNRD2 or TXNRD3 or TXNRD1

20. (No1)
   pmet_HMR_3931 [cytosol] + 8.3417e-06 prot_Q9NNW7 [extracellular] -> NADP+ [cytosol] + thioredoxin [cytosol]
   Genes: TXNRD2

21. (No2)
   pmet_HMR_3931 [cytosol] + 8.3417e-06 prot_Q86VQ6 [extracellular] -> NADP+ [cytosol] + thioredoxin [cytosol]
   Genes: TXNRD3

22. (No3)
   pmet_HMR_3931 [cytosol] + 8.3417e-06 prot_Q16881 [extracellular] -> NADP+ [cytosol] + thioredoxin [cytosol]
   Genes: TXNRD1

23. (No1)
   ADP [cytosol] + UDP [cytosol] + 1.4775e-06 prot_P30085 [extracellular] -> ATP [cytosol] + UMP [cytosol]
   Genes: CMPK1

24. (arm)
   H2O + UMP -> pmet_HMR_3970  (cytosol)
   Genes: NT5C2 or NT5C3A or NT5C or NT5C3B or NT5M

25. (No1)
   9.6117e-07 prot_P49902 [extracellular] + pmet_HMR_3970 [cytosol] -> Pi [cytosol] + uridine [cytosol]
   Genes: NT5C2

26. (arm)
   ITP + uridine -> pmet_HMR_3969  (cytosol)
   Genes: UCK1 or UCK2

27. (No1)
   8.6806e-05 prot_Q9HA47 [extracellular] + pmet_HMR_3969 [cytosol] -> H+ [cytosol] + IDP [cytosol] + UMP [cytosol]
   Genes: UCK1

28. (reversible) (No1)
   ATP [cytosol] + UMP [cytosol] + 1.4775e-06 prot_P30085 [extracellular] -> ADP [cytosol] + UDP [cytosol]
   Genes: CMPK1

29. (No2)
   8.6806e-05 prot_Q9BZX2 [extracellular] + pmet_HMR_3969 [cytosol] -> H+ [cytosol] + IDP [cytosol] + UMP [cytosol]
   Genes: UCK2

30. (No1)
   Pi [cytosol] + uridine [cytosol] + 7.7375e-06 prot_Q16831 [extracellular] -> ribose-1-phosphate [cytosol] + uracil [cytosol]
   Genes: UPP1

31. (reversible) (No1)
   ribose-1-phosphate [cytosol] + uracil [cytosol] + 6.5591e-05 prot_Q16831 [extracellular] -> Pi [cytosol] + uridine [cytosol]
   Genes: UPP1

32. (arm)
   ATP + uridine -> pmet_HMR_5299  (cytosol)
   Genes: UCK1 or UCK2 or UCKL1

33. (No1)
   8.6806e-05 prot_Q9HA47 [extracellular] + pmet_HMR_5299 [cytosol] -> ADP [cytosol] + H+ [cytosol] + UMP [cytosol]
   Genes: UCK1

34. (No2)
   8.6806e-05 prot_Q9BZX2 [extracellular] + pmet_HMR_5299 [cytosol] -> ADP [cytosol] + H+ [cytosol] + UMP [cytosol]
   Genes: UCK2

35. (No3)
   8.6806e-05 prot_Q9NWZ5 [extracellular] + pmet_HMR_5299 [cytosol] -> ADP [cytosol] + H+ [cytosol] + UMP [cytosol]
   Genes: UCKL1

36. (arm)
   dUTP + uridine -> pmet_HMR_5352  (cytosol)
   Genes: UCK1 or UCK2 or UCKL1

37. (No1)
   8.6806e-05 prot_Q9HA47 [extracellular] + pmet_HMR_5352 [cytosol] -> dUDP [cytosol] + H+ [cytosol] + UMP [cytosol]
   Genes: UCK1

38. (reversible) (arm)
   ATP + dUDP -> pmet_HMR_4673_REV  (cytosol)
   Genes: NME1-NME2 or NME3 or NME4 or NME7 or NME6 or NME1 or NME2

39. (reversible) (No1)
   1.0522e-06 prot_Q13232 [extracellular] + pmet_HMR_4673_REV [cytosol] -> ADP [cytosol] + dUTP [cytosol]
   Genes: NME3

40. (arm)
   ADP + dUTP -> pmet_HMR_4673  (cytosol)
   Genes: NME1-NME2 or NME3 or NME4 or NME7 or NME6 or NME1 or NME2

41. (No1)
   1.9841e-07 prot_Q13232 [extracellular] + pmet_HMR_4673 [cytosol] -> ATP [cytosol] + dUDP [cytosol]
   Genes: NME3

42. (No2)
   1.9841e-07 prot_O00746 [extracellular] + pmet_HMR_4673 [cytosol] -> ATP [cytosol] + dUDP [cytosol]
   Genes: NME4

43. (No3)
   1.9841e-07 prot_Q9Y5B8 [extracellular] + pmet_HMR_4673 [cytosol] -> ATP [cytosol] + dUDP [cytosol]
   Genes: NME7

44. (No4)
   1.9841e-07 prot_O75414 [extracellular] + pmet_HMR_4673 [cytosol] -> ATP [cytosol] + dUDP [cytosol]
   Genes: NME6

45. (No5)
   1.9841e-07 prot_P15531 [extracellular] + pmet_HMR_4673 [cytosol] -> ATP [cytosol] + dUDP [cytosol]
   Genes: NME1

46. (No6)
   1.9841e-07 prot_P22392 [extracellular] + pmet_HMR_4673 [cytosol] -> ATP [cytosol] + dUDP [cytosol]
   Genes: NME2

47. (arm)
   cytidine + dUTP -> pmet_HMR_4676  (cytosol)
   Genes: UCK1 or UCK2 or UCKL1

48. (No1)
   8.6806e-05 prot_Q9HA47 [extracellular] + pmet_HMR_4676 [cytosol] -> CMP [cytosol] + dUDP [cytosol] + H+ [cytosol]
   Genes: UCK1

49. (No2)
   8.6806e-05 prot_Q9BZX2 [extracellular] + pmet_HMR_4676 [cytosol] -> CMP [cytosol] + dUDP [cytosol] + H+ [cytosol]
   Genes: UCK2

50. (No3)
   8.6806e-05 prot_Q9NWZ5 [extracellular] + pmet_HMR_4676 [cytosol] -> CMP [cytosol] + dUDP [cytosol] + H+ [cytosol]
   Genes: UCKL1

51. (reversible) (No2)
   1.0522e-06 prot_O00746 [extracellular] + pmet_HMR_4673_REV [cytosol] -> ADP [cytosol] + dUTP [cytosol]
   Genes: NME4

52. (reversible) (No3)
   1.0522e-06 prot_Q9Y5B8 [extracellular] + pmet_HMR_4673_REV [cytosol] -> ADP [cytosol] + dUTP [cytosol]
   Genes: NME7

53. (reversible) (No4)
   1.0522e-06 prot_O75414 [extracellular] + pmet_HMR_4673_REV [cytosol] -> ADP [cytosol] + dUTP [cytosol]
   Genes: NME6

54. (reversible) (No5)
   1.0522e-06 prot_P15531 [extracellular] + pmet_HMR_4673_REV [cytosol] -> ADP [cytosol] + dUTP [cytosol]
   Genes: NME1

55. (reversible) (No6)
   1.0522e-06 prot_P22392 [extracellular] + pmet_HMR_4673_REV [cytosol] -> ADP [cytosol] + dUTP [cytosol]
   Genes: NME2

56. (No2)
   8.6806e-05 prot_Q9BZX2 [extracellular] + pmet_HMR_5352 [cytosol] -> dUDP [cytosol] + H+ [cytosol] + UMP [cytosol]
   Genes: UCK2

57. (No3)
   8.6806e-05 prot_Q9NWZ5 [extracellular] + pmet_HMR_5352 [cytosol] -> dUDP [cytosol] + H+ [cytosol] + UMP [cytosol]
   Genes: UCKL1

58. HMR_4343, EC 2.4.2.9
   PRPP + uracil -> PPi + UMP  (cytosol)
   Genes: UPRT

59. (reversible) (No1)
   H+ [cytosol] + NADPH [cytosol] + uracil [cytosol] + 0.00017361 prot_Q12882 [extracellular] -> 5,6-Dihydrouracil [cytosol] + NADP+ [cytosol]
   Genes: DPYD

60. HMR_4346, EC 3.5.2.2
   5,6-Dihydrouracil + H2O -> 3-ureidopropionate + H+  (cytosol)
   Genes: DPYSL2

61. (No1)
   5,6-Dihydrouracil [cytosol] + NADP+ [cytosol] + 0.00069444 prot_Q12882 [extracellular] -> H+ [cytosol] + NADPH [cytosol] + uracil [cytosol]
   Genes: DPYD

62. (No2)
   9.6117e-07 prot_Q9H0P0 [extracellular] + pmet_HMR_3970 [cytosol] -> Pi [cytosol] + uridine [cytosol]
   Genes: NT5C3A

63. (No3)
   2.8607e-07 prot_Q8TCD5 [extracellular] + pmet_HMR_3970 [cytosol] -> Pi [cytosol] + uridine [cytosol]
   Genes: NT5C

64. (No4)
   9.6117e-07 prot_Q969T7 [extracellular] + pmet_HMR_3970 [cytosol] -> Pi [cytosol] + uridine [cytosol]
   Genes: NT5C3B

65. (No5)
   2.8607e-07 prot_Q9NPB1 [extracellular] + pmet_HMR_3970 [cytosol] -> Pi [cytosol] + uridine [cytosol]
   Genes: NT5M

66. (No1)
   2 ATP [cytosol] + glutamine [cytosol] + H2O [cytosol] + HCO3- [cytosol] + 2.2222e-07 prot_P27708 [extracellular] -> 2 ADP [cytosol] + carbamoyl-phosphate [cytosol] + glutamate [cytosol] + 2 H+ [cytosol] + Pi [cytosol]
   Genes: CAD

67. (reversible) (No1)
   aspartate [cytosol] + carbamoyl-phosphate [cytosol] + 1.0443e-07 prot_P27708 [extracellular] -> H+ [cytosol] + N-carbamoyl-L-aspartate [cytosol] + Pi [cytosol]
   Genes: CAD

68. (No1)
   H+ [cytosol] + N-carbamoyl-L-aspartate [cytosol] + Pi [cytosol] + 0.00011201 prot_P27708 [extracellular] -> aspartate [cytosol] + carbamoyl-phosphate [cytosol]
   Genes: CAD

69. (reversible) (No1)
   H+ [cytosol] + N-carbamoyl-L-aspartate [cytosol] + 0.00011201 prot_P27708 [extracellular] -> (S)-dihydroorotate [cytosol] + H2O [cytosol]
   Genes: CAD

70. (No1)
   (S)-dihydroorotate [cytosol] + H2O [cytosol] + 0.00014854 prot_P27708 [extracellular] -> H+ [cytosol] + N-carbamoyl-L-aspartate [cytosol]
   Genes: CAD

71. (No1)
   (S)-dihydroorotate [cytosol] + ubiquinone [mitochondria] + 3.23e-06 prot_Q02127 [extracellular] -> orotate [cytosol] + ubiquinol [mitochondria]
   Genes: DHODH

72. (reversible) (No1)
   orotate [cytosol] + PRPP [cytosol] + 2.572e-05 prot_P11172 [extracellular] -> orotidine-5-phosphate [cytosol] + PPi [cytosol]
   Genes: UMPS

73. (No1)
   H+ [cytosol] + orotidine-5-phosphate [cytosol] + 3.4294e-05 prot_P11172 [extracellular] -> CO2 [cytosol] + UMP [cytosol]
   Genes: UMPS

74. (No1)
   orotidine-5-phosphate [cytosol] + PPi [cytosol] + 3.4294e-05 prot_P11172 [extracellular] -> orotate [cytosol] + PRPP [cytosol]
   Genes: UMPS

75. (reversible) (No1)
   orotate [cytosol] + ubiquinol [mitochondria] + 3.7037e-06 prot_Q02127 [extracellular] -> (S)-dihydroorotate [cytosol] + ubiquinone [mitochondria]
   Genes: DHODH

76. (arm)
   H2O + UDP -> pmet_HMR_4059  (endoplasmic reticulum)
   Genes: ENTPD2 or ENTPD1 or CANT1 or ENTPD5 or ENTPD8 or ENTPD4 or ENTPD6

77. (No1)
   3.4336e-06 prot_Q9Y5L3 [extracellular] + pmet_HMR_4059 [endoplasmic reticulum] -> H+ [endoplasmic reticulum] + Pi [endoplasmic reticulum] + UMP [endoplasmic reticulum]
   Genes: ENTPD2

78. (No2)
   3.4336e-06 prot_P49961 [extracellular] + pmet_HMR_4059 [endoplasmic reticulum] -> H+ [endoplasmic reticulum] + Pi [endoplasmic reticulum] + UMP [endoplasmic reticulum]
   Genes: ENTPD1

79. (No3)
   1.1671e-06 prot_Q8WVQ1 [extracellular] + pmet_HMR_4059 [endoplasmic reticulum] -> H+ [endoplasmic reticulum] + Pi [endoplasmic reticulum] + UMP [endoplasmic reticulum]
   Genes: CANT1

80. (No4)
   7.2527e-08 prot_O75356 [extracellular] + pmet_HMR_4059 [endoplasmic reticulum] -> H+ [endoplasmic reticulum] + Pi [endoplasmic reticulum] + UMP [endoplasmic reticulum]
   Genes: ENTPD5

81. (No5)
   3.4336e-06 prot_Q5MY95 [extracellular] + pmet_HMR_4059 [endoplasmic reticulum] -> H+ [endoplasmic reticulum] + Pi [endoplasmic reticulum] + UMP [endoplasmic reticulum]
   Genes: ENTPD8

82. (No6)
   1.1671e-06 prot_Q9Y227 [extracellular] + pmet_HMR_4059 [endoplasmic reticulum] -> H+ [endoplasmic reticulum] + Pi [endoplasmic reticulum] + UMP [endoplasmic reticulum]
   Genes: ENTPD4

83. (No7)
   1.1671e-06 prot_O75354 [extracellular] + pmet_HMR_4059 [endoplasmic reticulum] -> H+ [endoplasmic reticulum] + Pi [endoplasmic reticulum] + UMP [endoplasmic reticulum]
   Genes: ENTPD6

84. (arm)
   H2O + UDP -> pmet_HMR_4060  (extracellular)
   Genes: ENTPD2 or ENTPD1 or CANT1 or ENTPD5 or ENTPD8 or ENTPD4 or ENTPD6

85. (No1)
   3.4336e-06 prot_Q9Y5L3 + pmet_HMR_4060 -> H+ + Pi + UMP  (extracellular)
   Genes: ENTPD2

86. (No2)
   3.4336e-06 prot_P49961 + pmet_HMR_4060 -> H+ + Pi + UMP  (extracellular)
   Genes: ENTPD1

87. (No3)
   1.1671e-06 prot_Q8WVQ1 + pmet_HMR_4060 -> H+ + Pi + UMP  (extracellular)
   Genes: CANT1

88. (No4)
   7.2527e-08 prot_O75356 + pmet_HMR_4060 -> H+ + Pi + UMP  (extracellular)
   Genes: ENTPD5

89. (No5)
   3.4336e-06 prot_Q5MY95 + pmet_HMR_4060 -> H+ + Pi + UMP  (extracellular)
   Genes: ENTPD8

90. (No6)
   1.1671e-06 prot_Q9Y227 + pmet_HMR_4060 -> H+ + Pi + UMP  (extracellular)
   Genes: ENTPD4

91. (No7)
   1.1671e-06 prot_O75354 + pmet_HMR_4060 -> H+ + Pi + UMP  (extracellular)
   Genes: ENTPD6

92. (No1)
   H2O [cytosol] + UDP-glucose [cytosol] + 2.8637e-06 prot_O95848 [extracellular] -> glucose-1-phosphate [cytosol] + 2 H+ [cytosol] + UMP [cytosol]
   Genes: NUDT14

93. (arm)
   CMP + H2O -> pmet_HMR_4177  (cytosol)
   Genes: NT5C2 or NT5C3A or NT5C or NT5C3B or RBAK or NT5M

94. (No1)
   9.6117e-07 prot_P49902 [extracellular] + pmet_HMR_4177 [cytosol] -> cytidine [cytosol] + Pi [cytosol]
   Genes: NT5C2

95. (arm)
   cytidine + GTP -> pmet_HMR_4182  (cytosol)
   Genes: FAM20B or FN3KRP or NOL9

96. (No1)
   pmet_HMR_4182 [cytosol] + 8.6806e-05 prot_O75063 [extracellular] -> CMP [cytosol] + GDP [cytosol] + H+ [cytosol]
   Genes: FAM20B

97. (No2)
   pmet_HMR_4182 [cytosol] + 8.6806e-05 prot_Q9HA64 [extracellular] -> CMP [cytosol] + GDP [cytosol] + H+ [cytosol]
   Genes: FN3KRP

98. (No3)
   pmet_HMR_4182 [cytosol] + 8.6806e-05 prot_Q5SY16 [extracellular] -> CMP [cytosol] + GDP [cytosol] + H+ [cytosol]
   Genes: NOL9

99. (No2)
   9.6117e-07 prot_Q9H0P0 [extracellular] + pmet_HMR_4177 [cytosol] -> cytidine [cytosol] + Pi [cytosol]
   Genes: NT5C3A

100. (No3)
   2.8607e-07 prot_Q8TCD5 [extracellular] + pmet_HMR_4177 [cytosol] -> cytidine [cytosol] + Pi [cytosol]
   Genes: NT5C

101. (No4)
   9.6117e-07 prot_Q969T7 [extracellular] + pmet_HMR_4177 [cytosol] -> cytidine [cytosol] + Pi [cytosol]
   Genes: NT5C3B

102. (No5)
   2.8607e-07 prot_Q9NYW8 [extracellular] + pmet_HMR_4177 [cytosol] -> cytidine [cytosol] + Pi [cytosol]
   Genes: RBAK

103. (No6)
   2.8607e-07 prot_Q9NPB1 [extracellular] + pmet_HMR_4177 [cytosol] -> cytidine [cytosol] + Pi [cytosol]
   Genes: NT5M

104. (arm)
   CMP + H2O -> pmet_HMR_4179  (extracellular)
   Genes: NT5C2 or NT5C3A or NT5C or NT5C3B or RBAK or NT5M

105. (No1)
   9.6117e-07 prot_P49902 + pmet_HMR_4179 -> cytidine + Pi  (extracellular)
   Genes: NT5C2

106. (No2)
   9.6117e-07 prot_Q9H0P0 + pmet_HMR_4179 -> cytidine + Pi  (extracellular)
   Genes: NT5C3A

107. (No3)
   2.8607e-07 prot_Q8TCD5 + pmet_HMR_4179 -> cytidine + Pi  (extracellular)
   Genes: NT5C

108. (No4)
   9.6117e-07 prot_Q969T7 + pmet_HMR_4179 -> cytidine + Pi  (extracellular)
   Genes: NT5C3B

109. (No5)
   2.8607e-07 prot_Q9NYW8 + pmet_HMR_4179 -> cytidine + Pi  (extracellular)
   Genes: RBAK

110. (No6)
   2.8607e-07 prot_Q9NPB1 + pmet_HMR_4179 -> cytidine + Pi  (extracellular)
   Genes: NT5M

111. (arm)
   CTP + H2O -> pmet_HMR_4192  (extracellular)
   Genes: ENTPD1 or ENTPD8

112. (No1)
   2.0949e-07 prot_P49961 + pmet_HMR_4192 -> CDP + H+ + Pi  (extracellular)
   Genes: ENTPD1

113. (arm)
   CDP + H2O -> pmet_HMR_4183  (extracellular)
   Genes: ENTPD1 or ENTPD8

114. (No1)
   2.0949e-07 prot_P49961 + pmet_HMR_4183 -> CMP + H+ + Pi  (extracellular)
   Genes: ENTPD1

115. (No2)
   2.0949e-07 prot_Q5MY95 + pmet_HMR_4183 -> CMP + H+ + Pi  (extracellular)
   Genes: ENTPD8

116. (No2)
   2.0949e-07 prot_Q5MY95 + pmet_HMR_4192 -> CDP + H+ + Pi  (extracellular)
   Genes: ENTPD8

117. (No1)
   H2O + UTP + 2.924e-06 prot_Q9BY32 -> H+ + PPi + UMP  (extracellular)
   Genes: ITPA

118. (No1)
   H+ [mitochondria] + NADH [mitochondria] + thymine [mitochondria] + 0.00024958 prot_Q12882 [extracellular] -> dihydrothymine [mitochondria] + NAD+ [mitochondria]
   Genes: DPYD

119. (arm)
   thioredoxin + UTP -> pmet_HMR_6622  (nucleus)
   Genes: (TXN2 or TXN) and RRM2B and RRM1 and RRM2

120. (No1)
   0.00095785 prot_Q99757 [extracellular] + pmet_HMR_6622 [nucleus] -> dUTP [nucleus] + H2O [nucleus] + oxidized thioredoxin [nucleus]
   Genes: TXN2

121. (No2)
   0.00095785 prot_P10599 [extracellular] + 0.00095785 prot_P23921 [extracellular] + 0.00095785 prot_P31350 [extracellular] + 0.00095785 prot_Q7LG56 [extracellular] + pmet_HMR_6622 [nucleus] -> dUTP [nucleus] + H2O [nucleus] + oxidized thioredoxin [nucleus]
   Genes: TXN and RRM2B and RRM1 and RRM2

122. (No1)
   deoxyuridine [mitochondria] + dGTP [mitochondria] + 5.2411e-05 prot_O00142 [extracellular] -> dGDP [mitochondria] + dUMP [mitochondria] + H+ [mitochondria]
   Genes: TK2

123. (reversible) (arm)
   ATP + UDP -> pmet_HMR_4006_REV  (cytosol)
   Genes: NME1-NME2 or NME3 or NME4 or NME7 or NME6 or NME1 or NME2

124. (reversible) (No1)
   1.0522e-06 prot_Q13232 [extracellular] + pmet_HMR_4006_REV [cytosol] -> ADP [cytosol] + UTP [cytosol]
   Genes: NME3

125. (arm)
   ADP + UTP -> pmet_HMR_4006  (cytosol)
   Genes: NME1-NME2 or NME3 or NME4 or NME7 or NME6 or NME1 or NME2

126. (No1)
   1.9841e-07 prot_Q13232 [extracellular] + pmet_HMR_4006 [cytosol] -> ATP [cytosol] + UDP [cytosol]
   Genes: NME3

127. (No2)
   1.9841e-07 prot_O00746 [extracellular] + pmet_HMR_4006 [cytosol] -> ATP [cytosol] + UDP [cytosol]
   Genes: NME4

128. (No3)
   1.9841e-07 prot_Q9Y5B8 [extracellular] + pmet_HMR_4006 [cytosol] -> ATP [cytosol] + UDP [cytosol]
   Genes: NME7

129. (No4)
   1.9841e-07 prot_O75414 [extracellular] + pmet_HMR_4006 [cytosol] -> ATP [cytosol] + UDP [cytosol]
   Genes: NME6

130. (No5)
   1.9841e-07 prot_P15531 [extracellular] + pmet_HMR_4006 [cytosol] -> ATP [cytosol] + UDP [cytosol]
   Genes: NME1

131. (No6)
   1.9841e-07 prot_P22392 [extracellular] + pmet_HMR_4006 [cytosol] -> ATP [cytosol] + UDP [cytosol]
   Genes: NME2

132. (arm)
   ATP + NH3 + UTP -> pmet_HMR_4032  (cytosol)
   Genes: CTPS2 or CTPS1

133. (No1)
   pmet_HMR_4032 [cytosol] + 1.9841e-05 prot_Q9NRF8 [extracellular] -> ADP [cytosol] + CTP [cytosol] + H+ [cytosol] + Pi [cytosol]
   Genes: CTPS2

134. (arm)
   ADP + CTP -> pmet_HMR_4028  (cytosol)
   Genes: NME1-NME2 or NME3 or NME4 or NME7 or NME6 or NME1 or NME2

135. (No1)
   1.213e-06 prot_Q13232 [extracellular] + pmet_HMR_4028 [cytosol] -> ATP [cytosol] + CDP [cytosol]
   Genes: NME3

136. (reversible) (arm)
   ATP + CDP -> pmet_HMR_4028_REV  (cytosol)
   Genes: NME1-NME2 or NME3 or NME4 or NME7 or NME6 or NME1 or NME2

137. (reversible) (No1)
   1.0522e-06 prot_Q13232 [extracellular] + pmet_HMR_4028_REV [cytosol] -> ADP [cytosol] + CTP [cytosol]
   Genes: NME3

138. (reversible) (No2)
   1.0522e-06 prot_O00746 [extracellular] + pmet_HMR_4028_REV [cytosol] -> ADP [cytosol] + CTP [cytosol]
   Genes: NME4

139. (reversible) (No3)
   1.0522e-06 prot_Q9Y5B8 [extracellular] + pmet_HMR_4028_REV [cytosol] -> ADP [cytosol] + CTP [cytosol]
   Genes: NME7

140. (reversible) (No4)
   1.0522e-06 prot_O75414 [extracellular] + pmet_HMR_4028_REV [cytosol] -> ADP [cytosol] + CTP [cytosol]
   Genes: NME6

141. (reversible) (No5)
   1.0522e-06 prot_P15531 [extracellular] + pmet_HMR_4028_REV [cytosol] -> ADP [cytosol] + CTP [cytosol]
   Genes: NME1

142. (reversible) (No6)
   1.0522e-06 prot_P22392 [extracellular] + pmet_HMR_4028_REV [cytosol] -> ADP [cytosol] + CTP [cytosol]
   Genes: NME2

143. (No2)
   1.213e-06 prot_O00746 [extracellular] + pmet_HMR_4028 [cytosol] -> ATP [cytosol] + CDP [cytosol]
   Genes: NME4

144. (No3)
   1.213e-06 prot_Q9Y5B8 [extracellular] + pmet_HMR_4028 [cytosol] -> ATP [cytosol] + CDP [cytosol]
   Genes: NME7

145. (No4)
   1.213e-06 prot_O75414 [extracellular] + pmet_HMR_4028 [cytosol] -> ATP [cytosol] + CDP [cytosol]
   Genes: NME6

146. (No5)
   1.213e-06 prot_P15531 [extracellular] + pmet_HMR_4028 [cytosol] -> ATP [cytosol] + CDP [cytosol]
   Genes: NME1

147. (No6)
   1.213e-06 prot_P22392 [extracellular] + pmet_HMR_4028 [cytosol] -> ATP [cytosol] + CDP [cytosol]
   Genes: NME2

148. (No2)
   pmet_HMR_4032 [cytosol] + 1.9841e-05 prot_P17812 [extracellular] -> ADP [cytosol] + CTP [cytosol] + H+ [cytosol] + Pi [cytosol]
   Genes: CTPS1

149. (arm)
   ATP + glutamine + H2O + UTP -> pmet_HMR_4194  (cytosol)
   Genes: CTPS2 or CTPS1

150. (No1)
   1.9841e-05 prot_Q9NRF8 [extracellular] + pmet_HMR_4194 [cytosol] -> ADP [cytosol] + CTP [cytosol] + glutamate [cytosol] + 2 H+ [cytosol] + Pi [cytosol]
   Genes: CTPS2

151. (No2)
   1.9841e-05 prot_P17812 [extracellular] + pmet_HMR_4194 [cytosol] -> ADP [cytosol] + CTP [cytosol] + glutamate [cytosol] + 2 H+ [cytosol] + Pi [cytosol]
   Genes: CTPS1

Subsystem: Pyrimidine metabolism